Pathway: Lysine degradation - Bifidobacterium longum subsp. longum JDM301
KEGG pathway bll00310
Organism: Bifidobacterium longum subsp. longum JDM301 (Prokaryotes > Bacteria > Actinomycetota > Bifidobacterium)
Projected from a reference pathway through KEGG orthologs, so not all of it need apply to this organism.
Class: Metabolism > Amino acid metabolism

Reactions:
* Enzyme N6-(dihydrolipoyl)lysine => Enzyme N6-(lipoyl)lysine. Enzyme N6-(dihydrolipoyl)lysine + NAD+ <=> Enzyme N6-(lipoyl)lysine + NADH + H+ (R07618, EC 1.8.1.4). Catalysed by dihydrolipoyl dehydrogenase: BLJ_0626.
* 4-Trimethylammoniobutanal => 4-Trimethylammoniobutanoate. 4-Trimethylammoniobutanal + NAD+ + H2O <=> 4-Trimethylammoniobutanoate + NADH + H+ (R03283, EC 1.2.1.3). Catalysed by aldehyde dehydrogenase (NAD+): BLJ_0565.
